One subsystem of Fischerella-sp-NIES-3754 (paromita98/RECONSTRUCTION-OF-GENOME-SCALE-METABOLIC-MODEL), a genome-scale metabolic model of an organism or community that the file does not name: 37 reactions and 14 genes.

reaction | equation | compartment | EC | gene rule | PMID
ATP:D-glucose 6-phosphotransferase | D-Glucose + ATP → H+ + ADP + D-glucose-6-phosphate | cytosol | 2.7.1.1, 2.7.1.2 | - | -
D-glucose-6-phosphate aldose-ketose-isomerase | D-glucose-6-phosphate ⇌ D-fructose-6-phosphate | cytosol | 5.3.1.9 | NZ_AP017305_1_88318_89850 | -
D-Fructose 6-phosphate:D-glyceraldehyde-3-phosphate glycolaldehyde transferase | D-fructose-6-phosphate + Glyceraldehyde3-phosphate ⇌ D-Xylulose5-phosphate + D-Erythrose4-phosphate | cytosol | 2.2.1.1 | NZ_AP017305_1_523197_525191 | -
D-Ribulose-5-phosphate 3-epimerase | D-Ribulose5-phosphate ⇌ D-Xylulose5-phosphate | cytosol | 5.1.3.1 | NZ_AP017305_1_4680844_4680158 | -
D-Xylulose 5-phosphate D-glyceraldehyde-3-phosphate-lyase (adding phosphate; acetyl-phosphate-forming) | Phosphate + D-Xylulose5-phosphate → H2O + Acetylphosphate + Glyceraldehyde3-phosphate | cytosol | 4.1.2.9 | NZ_AP017305_1_3493014_3495341 | -
D-Glyceraldehyde-3-phosphate:NAD+ oxidoreductase(phosphorylating) | Phosphate + NAD + Glyceraldehyde3-phosphate ⇌ H+ + NADH + 1,3-Bisphospho-D-glycerate | cytosol | 1.2.1.12 | NZ_AP017305_1_2259329_2258310 or NZ_AP017305_1_4234134_4235123 | -
ATP:3-phospho-D-glycerate 1-phosphotransferase | 3-Phosphoglycerate + ATP ⇌ ADP + 1,3-Bisphospho-D-glycerate | cytosol | 2.7.2.3 | NZ_AP017305_1_3258890_3260086 | -
Sedoheptulose-7-phosphate:D-glyceraldehyde-3-phosphate glycolaldehyde transferase | Glyceraldehyde3-phosphate + Sedoheptulose7-phosphate ⇌ ribose-5-phosphate + D-Xylulose5-phosphate | cytosol | 2.2.1.1 | NZ_AP017305_1_523197_525191 | -
D-ribose-5-phosphate aldose-ketose-isomerase | ribose-5-phosphate ⇌ D-Ribulose5-phosphate | cytosol | 5.3.1.6 | - | -
D-ribose-5-phosphate aldose-ketose-isomerase | alpha-D-Ribose 5-phosphate ⇌ D-Ribulose5-phosphate | cytosol | 5.3.1.6 | - | -
sedoheptulose-7-phosphate:D-glyceraldehyde-3-phosphate glycolaldehydetransferase | ribose-5-phosphate + Aminofructose 6-phosphate ⇌ Sedoheptulose7-phosphate + Iminoerythrose 4-phosphate | cytosol | 2.2.1.1 | NZ_AP017305_1_523197_525191 | -
sedoheptulose-7-phosphate:D-glyceraldehyde-3-phosphate glyceronetransferase | Glyceraldehyde3-phosphate + Sedoheptulose7-phosphate ⇌ D-fructose-6-phosphate + D-Erythrose4-phosphate | cytosol | 2.2.1.2 | NZ_AP017305_1_1194794_1193727 or NZ_AP017305_1_2257510_2256521 or NZ_AP017305_1_2371182_2370208 | -
beta-D-Glucose 6-phosphate ketol-isomerase | beta-D-Glucose 6-phosphate ⇌ D-fructose-6-phosphate | cytosol | 5.3.1.9 | NZ_AP017305_1_88318_89850 | -
beta-D-Fructose 6-phosphate:D-glyceraldehyde-3-phosphate glycolaldehyde transferase | Glyceraldehyde3-phosphate + 6-O-phosphonato-beta-D-fructofuranose ⇌ D-Xylulose5-phosphate + D-Erythrose4-phosphate | cytosol | 2.2.1.1 | NZ_AP017305_1_523197_525191 | -
D-xylulose-5-phosphate:thiamin diphosphate glycolaldehydetransferase | TPP + D-Xylulose5-phosphate ⇌ Glyceraldehyde3-phosphate + 2-(1,2-Dihydroxyethyl)-TPP | cytosol | 2.2.1.1 | NZ_AP017305_1_523197_525191 | -
Sedoheptulose-7-phosphate:D-glyceraldehyde-3-phosphate glycolaldehyde transferase | Glyceraldehyde3-phosphate + Sedoheptulose7-phosphate ⇌ D-Xylulose5-phosphate + alpha-D-Ribose 5-phosphate | cytosol | 2.2.1.1 | NZ_AP017305_1_523197_525191 | -
sedoheptulose-7-phosphate:D-glyceraldehyde-3-phosphate glycolaldehydetransferase | Aminofructose 6-phosphate + alpha-D-Ribose 5-phosphate ⇌ Sedoheptulose7-phosphate + Iminoerythrose 4-phosphate | cytosol | 2.2.1.1 | NZ_AP017305_1_523197_525191 | -
D-Sedoheptulose-7-phosphate:thiamin diphosphate glycolaldehydetransferase | TPP + Sedoheptulose7-phosphate ⇌ ribose-5-phosphate + 2-(1,2-Dihydroxyethyl)-TPP | cytosol | 2.2.1.1 | NZ_AP017305_1_523197_525191 | -
D-Sedoheptulose-7-phosphate:thiamin diphosphate glycolaldehydetransferase | TPP + Sedoheptulose7-phosphate ⇌ 2-(1,2-Dihydroxyethyl)-TPP + alpha-D-Ribose 5-phosphate | cytosol | 2.2.1.1 | NZ_AP017305_1_523197_525191 | -
ATP:acetate phosphotransferase | ATP + Acetate ⇌ ADP + Acetylphosphate | cytosol | 2.7.2.1 | NZ_AP017305_1_2369236_2368022 | -
alpha-D-Glucose 6-phosphate ketol-isomerase | D-glucose-6-phosphate ⇌ beta-D-Glucose 6-phosphate | cytosol | 5.3.1.9 | NZ_AP017305_1_88318_89850 | -
2-phospho-D-glycerate hydro-lyase (phosphoenolpyruvate-forming) | 2-Phospho-D-glycerate ⇌ H2O + Phosphoenolpyruvate | cytosol | 4.2.1.11 | NZ_AP017305_1_2260896_2262164 | -
ATP:pyruvate 2-O-phosphotransferase | H+ + ADP + Phosphoenolpyruvate → Pyruvate + ATP | cytosol | 2.7.1.40 | NZ_AP017305_1_3934811_3933078 | -
GTP:pyruvate 2-O-phosphotransferase | H+ + Phosphoenolpyruvate + GDP → Pyruvate + GTP | cytosol | 2.7.1.40 | NZ_AP017305_1_3934811_3933078 | -
CTP:pyruvate 2-O-phosphotransferase | H+ + Phosphoenolpyruvate + CDP → Pyruvate + CTP | cytosol | 2.7.1.40 | NZ_AP017305_1_3934811_3933078 | -
UTP:pyruvate 2-O-phosphotransferase | H+ + UDP + Phosphoenolpyruvate → Pyruvate + UTP | cytosol | 2.7.1.40 | NZ_AP017305_1_3934811_3933078 | -
ITP:pyruvate 2-O-phosphotransferase | H+ + Phosphoenolpyruvate + IDP → Pyruvate + ITP | cytosol | 2.7.1.40 | NZ_AP017305_1_3934811_3933078 | -
dATP:pyruvate 2-O-phosphotransferase | H+ + Phosphoenolpyruvate + dADP → Pyruvate + dATP | cytosol | 2.7.1.40 | NZ_AP017305_1_3934811_3933078 | -
dGTP:pyruvate 2-O-phosphotransferase | H+ + Phosphoenolpyruvate + dGDP → Pyruvate + dGTP | cytosol | 2.7.1.40 | NZ_AP017305_1_3934811_3933078 | -
NTP:pyruvate O2-phosphotransferase | H+ + Phosphoenolpyruvate + NDP → Pyruvate + NTP | cytosol | 2.7.1.40 | NZ_AP017305_1_3934811_3933078 | -
2,3-bisphospho-D-glycerate 2-phosphohydrolase | H2O + DPG → Phosphate + 2 H+ + 3-Phosphoglycerate | cytosol | 5.4.2.11, 3.1.3.13 | - | -
2-Phospho-D-glycerate 2,3-phosphomutase | 2-Phospho-D-glycerate ⇌ 3-Phosphoglycerate | cytosol | 5.4.2.12 | NZ_AP017305_1_5186995_5185463 | -
ATP:beta-D-glucose 6-phosphotransferase | ATP + beta-D-Glucose → H+ + ADP + beta-D-Glucose 6-phosphate | cytosol | 2.7.1.1, 2.7.1.2 | - | -
3-Phospho-D-erythronate hydro-lyase | 3-Phospho-D-erythronate ⇌ H2O + Phosphoenol-4-deoxy-3-tetrulosonate | cytosol | 4.2.1.11 | NZ_AP017305_1_2260896_2262164 | -
ATP:alpha-D-glucose 6-phosphotransferase | ATP + ALPHA-D-GLUCOSE → H+ + ADP + 6-O-phosphonato-alpha-D-glucopyranose | cytosol | 2.7.1.1, 2.7.1.2 | - | -
alpha-D-Glucose 6-phosphate ketol-isomerase | 6-O-phosphonato-alpha-D-glucopyranose ⇌ 6-O-phosphonato-beta-D-fructofuranose | cytosol | 5.3.1.9 | NZ_AP017305_1_88318_89850 | -
Ribulose Phosphate 3 Epimerase | L-ribulose-5-phosphate ⇌ L-Xylulose 5-phosphate | cytosol | 5.1.3.1 | NZ_AP017305_1_4680844_4680158 | -

Subsystem: BIFIDOSHUNT2